AGORA2 Enterococcus faecium LCT EF128: Selenoamino acid metabolism
Organism: Enterococcus faecium LCT EF128
4 reactions and 11 genes.

- Water + selenomethionine ⇌ 2-Oxobutanoate + Methaneselenol + Ammonium in the cytosol. Cystathionine Gamma-Lyase (EC 4.4.1.1), encoded by 1178528.3.430.peg.
- Water + Se-Adenosylselenohomocysteine → Adenosine + Selenohomocysteine in the cytosol. Se-Adenosylselenohomocysteine Hydrolase (EC 3.3.1.1), encoded by WP_002291217.1 or WP_002333420.1 or WP_002286292.1 or Y7G_RS0106065 or Y7G_RS0102460 or E6A31_RS06975 [WP_002296667.1].
- Selenohomocysteine + L-serine → Water + Selenocystathionine in the cytosol. Selanocystathionine Beta-Synthase (EC 4.2.1.22), encoded by Y7G_RS0102260.
- Selenophosphate + L-Seryl-tRNA(Sec) → proton + hydrogenphosphate + L-Selenocysteinyl-tRNA(Sec) in the cytosol. selenocysteine synthase (EC 2.9.1.1), encoded by Y7G_RS0108295 or WP_002323112.1 or Y7G_RS0103695.